Microbial metabolism in diverse environments - Fulvivirga ulvae (part 2 of 2)
KEGG pathway fua01120
Organism: Fulvivirga ulvae (Prokaryotes > Bacteria > Bacteroidota > Fulvivirga)
The steps and any description are KEGG's general ones. This genome's genes are matched to them by orthology.

Further reactions
  Succinate semialdehyde <=> Succinate. Succinate semialdehyde + NAD+ + H2O <=> Succinate + NADH + H+ (R00713, EC 1.2.1.16). Catalysed by succinate-semialdehyde dehydrogenase / glutarate-semialdehyde dehydrogenase: LVD17_18525.
  Succinate semialdehyde <=> Succinate. Succinate semialdehyde + NADP+ + H2O <=> Succinate + NADPH + H+ (R00714, EC 1.2.1.16, 1.2.1.79). Catalysed by succinate-semialdehyde dehydrogenase / glutarate-semialdehyde dehydrogenase: LVD17_18525.
  (S)-3-Hydroxybutanoyl-CoA <=> Acetoacetyl-CoA. (S)-3-Hydroxybutanoyl-CoA + NADP+ <=> Acetoacetyl-CoA + NADPH + H+ (R01976, EC 1.1.1.157). Catalysed by 3-hydroxybutyryl-CoA dehydrogenase: LVD17_10755, LVD17_11665, LVD17_20850, LVD17_26665.
  L-Glutamate <=> L-Glutamine. 2 L-Glutamate + NADP+ <=> L-Glutamine + 2-Oxoglutarate + NADPH + H+ (R00114, EC 1.4.1.13). Catalysed by glutamate synthase (NADPH) large chain: gltB; glutamate synthase (NADPH) small chain: LVD17_06690.
  L-Glutamate <=> 2-Oxoglutarate. L-Glutamate + NAD+ + H2O <=> 2-Oxoglutarate + Ammonia + NADH + H+ (R00243, EC 1.4.1.3). Catalysed by glutamate dehydrogenase (NAD(P)+): LVD17_10910, LVD17_14500.
  2-Oxoglutarate <=> Succinyl-CoA. 2-Oxoglutarate + CoA + NAD+ <=> Succinyl-CoA + CO2 + NADH + H+ (R08549, EC 1.2.1.105). Catalysed by 2-oxoglutarate dehydrogenase E1 component: LVD17_11230; dihydrolipoyl dehydrogenase: lpdA, LVD17_18765; 2-oxoglutarate dehydrogenase E2 component (dihydrolipoamide succinyltransferase): odhB (LVD17_11225), LVD17_16025.
  L-Glutamate <=> L-Glutamyl-tRNA(Glu). tRNA(Glu) + L-Glutamate + ATP <=> L-Glutamyl-tRNA(Glu) + Diphosphate + AMP (R05578, EC 6.1.1.17). Catalysed by glutamyl-tRNA synthetase: gltX (LVD17_11650).
  L-Glutamyl-tRNA(Glu) <=> (S)-4-Amino-5-oxopentanoate. L-Glutamyl-tRNA(Glu) + NADPH + H+ <=> (S)-4-Amino-5-oxopentanoate + tRNA(Glu) + NADP+ (R04109, EC 1.2.1.70). Catalysed by glutamyl-tRNA reductase: hemA (LVD17_14100), hemA (LVD17_17790).
  (S)-4-Amino-5-oxopentanoate <=> 5-Aminolevulinate. 5-Aminolevulinate <=> (S)-4-Amino-5-oxopentanoate (R02272, EC 5.4.3.8). Catalysed by glutamate-1-semialdehyde 2,1-aminomutase: hemL (LVD17_01050).
  5-Aminolevulinate <=> Porphobilinogen. 2 5-Aminolevulinate <=> Porphobilinogen + 2 H2O (R00036, EC 4.2.1.24). Catalysed by porphobilinogen synthase: hemB (LVD17_06770).
  Porphobilinogen <=> Hydroxymethylbilane. 4 Porphobilinogen + H2O <=> Hydroxymethylbilane + 4 Ammonia (R00084, EC 2.5.1.61). Catalysed by hydroxymethylbilane synthase: hemC (LVD17_04660).
  Hydroxymethylbilane <=> Uroporphyrinogen III. Hydroxymethylbilane <=> Uroporphyrinogen III + H2O (R03165, EC 4.2.1.75). Catalysed by uroporphyrinogen-III synthase: LVD17_10420.
  Uroporphyrinogen III <=> Precorrin 2. 2 S-Adenosyl-L-methionine + Uroporphyrinogen III <=> 2 S-Adenosyl-L-homocysteine + Precorrin 2 (R03194, EC 2.1.1.107). Catalysed by uroporphyrin-III C-methyltransferase: cobA (LVD17_03575), cobA (LVD17_11515).
  Isocitrate <=> Glyoxylate. Isocitrate <=> Succinate + Glyoxylate (R00479, EC 4.1.3.1). Catalysed by isocitrate/methylisocitrate lyase: aceA (LVD17_11030).
  3-Phospho-D-glycerate <=> 3-Phosphonooxypyruvate. 3-Phospho-D-glycerate + NAD+ <=> 3-Phosphonooxypyruvate + NADH + H+ (R01513, EC 1.1.1.95). Catalysed by D-3-phosphoglycerate dehydrogenase / 2-oxoglutarate reductase: LVD17_01480, serA (LVD17_24765), LVD17_25510.
  Glycerone phosphate <=> Methylglyoxal. Glycerone phosphate <=> Methylglyoxal + Orthophosphate (R01016, EC 4.2.3.3). Catalysed by methylglyoxal synthase: LVD17_25160.
  D-Fructose 6-phosphate <=> D-Fructose 1,6-bisphosphate. Diphosphate + D-Fructose 6-phosphate <=> Orthophosphate + D-Fructose 1,6-bisphosphate (R00764, EC 2.7.1.90). Catalysed by ATP-dependent phosphofructokinase / diphosphate-dependent phosphofructokinase: LVD17_09110.
  D-Ribose 5-phosphate <=> 5-Phospho-alpha-D-ribose 1-diphosphate. ATP + D-Ribose 5-phosphate <=> AMP + 5-Phospho-alpha-D-ribose 1-diphosphate (R01049, EC 2.7.6.1). Catalysed by ribose-phosphate pyrophosphokinase: LVD17_16720, prs (LVD17_20280).
  L-Serine <=> O-Acetyl-L-serine. L-Serine + Acetyl-CoA <=> O-Acetyl-L-serine + CoA (R00586, EC 2.3.1.30). Catalysed by serine O-acetyltransferase: LVD17_17440.
  L-Serine <=> 5,10-Methylenetetrahydromethanopterin. L-Serine + 5,6,7,8-Tetrahydromethanopterin <=> 5,10-Methylenetetrahydromethanopterin + Glycine + H2O (R09099, EC 2.1.2.1). Catalysed by glycine hydroxymethyltransferase: LVD17_11430.
  2-Phospho-D-glycerate <=> 3-Phospho-D-glycerate (R01518, EC 5.4.2.12). Catalysed by 2,3-bisphosphoglycerate-independent phosphoglycerate mutase: gpmI (LVD17_08645).
  alpha-D-Glucose 6-phosphate <=> beta-D-Fructose 6-phosphate (R02740, EC 5.3.1.9). Catalysed by glucose-6-phosphate isomerase: pgi.
  Homogentisate <=> 4-Maleylacetoacetate. Homogentisate + Oxygen <=> 4-Maleylacetoacetate (R02519, EC 1.13.11.5). Catalysed by homogentisate 1,2-dioxygenase: LVD17_01840.
  3,4-Dihydroxybenzoate <=> 3-Carboxy-cis,cis-muconate. 3,4-Dihydroxybenzoate + Oxygen <=> 3-Carboxy-cis,cis-muconate (R01631, EC 1.13.11.3). Catalysed by protocatechuate 3,4-dioxygenase, alpha subunit: LVD17_27455.
  L-Aspartate 4-semialdehyde <=> (2S,4S)-4-Hydroxy-2,3,4,5-tetrahydrodipicolinate. L-Aspartate 4-semialdehyde + Pyruvate <=> (2S,4S)-4-Hydroxy-2,3,4,5-tetrahydrodipicolinate + H2O (R10147, EC 4.3.3.7). Catalysed by 4-hydroxy-tetrahydrodipicolinate synthase: dapA (LVD17_21755).
  L-2,4-Diaminobutanoate <=> 1,3-Diaminopropane. L-2,4-Diaminobutanoate <=> 1,3-Diaminopropane + CO2 (R07650, EC 4.1.1.86). Catalysed by L-2,4-diaminobutyrate decarboxylase: LVD17_15730.
  3-Hydroxypimeloyl-CoA <=> 3-Oxopimeloyl-CoA. 3-Hydroxypimeloyl-CoA + NAD+ <=> 3-Oxopimeloyl-CoA + NADH + H+ (R05305, EC 1.1.1.35). Catalysed by 3-hydroxyacyl-CoA dehydrogenase: LVD17_08750.
  3-Oxopimeloyl-CoA <=> Glutaryl-CoA. 3-Oxopimeloyl-CoA + CoA <=> Glutaryl-CoA + Acetyl-CoA (R05586, EC 2.3.1.16). Catalysed by acetyl-CoA acyltransferase: LVD17_08740.
  Xanthine <=> Urate. Xanthine + NAD+ + H2O <=> Urate + NADH + H+ (R02103, EC 1.17.1.4). Catalysed by xanthine dehydrogenase small subunit: LVD17_10575; xanthine dehydrogenase large subunit: LVD17_10580.
  Urea <=> HCO3- + Ammonia. Urea + 2 H2O <=> HCO3- + 2 Ammonia (R13420, EC 3.5.1.5). Catalysed by urease subunit alpha: ureC (LVD17_19185); urease subunit gamma/beta: ureA (LVD17_19190).
  Ammonia <=> L-Glutamine. ATP + L-Glutamate + Ammonia <=> ADP + Orthophosphate + L-Glutamine (R00253, EC 6.3.1.2). Catalysed by glutamine synthetase: LVD17_02390, LVD17_17145.
  3'-Phosphoadenylyl sulfate <=> Adenylyl sulfate. 3'-Phosphoadenylyl sulfate + H2O <=> Adenylyl sulfate + Orthophosphate (R00508, EC 3.1.3.7). Catalysed by 3'(2'), 5'-bisphosphate nucleotidase: cysQ (LVD17_10780), LVD17_22655; bifunctional oligoribonuclease and PAP phosphatase NrnA: LVD17_06155, LVD17_17805.
  O-Succinyl-L-homoserine + Hydrogen sulfide <=> L-Homocysteine + Succinate (R01288, EC 2.5.1.-). Catalysed by O-succinylhomoserine sulfhydrylase: LVD17_03565.
  Thiosulfate <=> Sulfite. Thiosulfate + Cyanide ion <=> Sulfite + Thiocyanate (R01931, EC 2.8.1.1). Catalysed by thiosulfate/3-mercaptopyruvate sulfurtransferase: LVD17_20955.
  UDP-glucose <=> UDP-glucuronate. UDP-glucose + H2O + 2 NAD+ <=> UDP-glucuronate + 2 NADH + 2 H+ (R00286, EC 1.1.1.22). Catalysed by UDPglucose 6-dehydrogenase: LVD17_07875.
  Ethanol <=> Acetaldehyde. Ethanol + NADP+ <=> Acetaldehyde + NADPH + H+ (R00746, EC 1.1.1.2). Catalysed by alcohol dehydrogenase (NADP+): LVD17_10090.
  Ethanol <=> Acetaldehyde. Ethanol + NAD+ <=> Acetaldehyde + NADH + H+ (R00754, EC 1.1.1.1). Catalysed by alcohol dehydrogenase: LVD17_20665.
  D-Fructose 1-phosphate <=> Glycerone phosphate. D-Fructose 1-phosphate <=> Glycerone phosphate + D-Glyceraldehyde (R02568, EC 4.1.2.13). Catalysed by fructose-bisphosphate aldolase, class II: fbaA, LVD17_17340; fructose-bisphosphate aldolase, class I: LVD17_04430.
  D-Glucose 1-phosphate <=> alpha-D-Glucose. D-Glucose 1-phosphate + H2O <=> alpha-D-Glucose + Orthophosphate (R00947, EC 3.1.3.10). Catalysed by glucose-1-phosphatase: LVD17_17650.
  alpha-D-Glucose <=> beta-D-Glucose (R01602, EC 5.1.3.3). Catalysed by aldose 1-epimerase: LVD17_12600, LVD17_21115.
  beta-D-Glucose <=> beta-D-Glucose 6-phosphate. ATP + beta-D-Glucose <=> ADP + beta-D-Glucose 6-phosphate (R01600, EC 2.7.1.2). Catalysed by glucokinase: LVD17_02490, LVD17_13020, LVD17_25180.
  beta-D-Glucose <=> beta-D-Glucose 6-phosphate. Polyphosphate + beta-D-Glucose <=> Polyphosphate + beta-D-Glucose 6-phosphate (R02187, EC 2.7.1.63). Catalysed by polyphosphate glucokinase: LVD17_15540.
  alpha-D-Glucose <=> alpha-D-Glucose 6-phosphate. ATP + alpha-D-Glucose <=> ADP + alpha-D-Glucose 6-phosphate (R01786, EC 2.7.1.2). Catalysed by glucokinase: LVD17_02490, LVD17_13020, LVD17_25180.
  alpha-D-Glucose <=> alpha-D-Glucose 6-phosphate. Polyphosphate + alpha-D-Glucose <=> Polyphosphate + alpha-D-Glucose 6-phosphate (R02189, EC 2.7.1.63). Catalysed by polyphosphate glucokinase: LVD17_15540.
  D-Glucose 1-phosphate <=> alpha-D-Glucose 6-phosphate (R00959, EC 5.4.2.2). Catalysed by phosphoglucomutase: LVD17_25295.
  Butanoyl-CoA <=> Crotonoyl-CoA. Butanoyl-CoA + FAD <=> FADH2 + Crotonoyl-CoA (R01175, EC 1.3.8.1). Catalysed by butyryl-CoA dehydrogenase: LVD17_07870.
  Benzoyl phosphate <=> Benzoate. Benzoyl phosphate + H2O <=> Benzoate + Orthophosphate (R01421, EC 3.6.1.7). Catalysed by acylphosphatase: LVD17_11365.
  D-Glucuronate <=> D-Fructuronate (R01482, EC 5.3.1.12). Catalysed by glucuronate isomerase: uxaC.
  Pyridoxamine <=> Pyridoxal. Pyridoxamine + H2O + Oxygen <=> Pyridoxal + Ammonia + Hydrogen peroxide (R01710, EC 1.4.3.5). Catalysed by pyridoxamine 5'-phosphate oxidase: pdxH (LVD17_21825).
  Pyridoxine <=> Pyridoxal. Pyridoxine + Oxygen <=> Pyridoxal + Hydrogen peroxide (R01711, EC 1.4.3.5). Catalysed by pyridoxamine 5'-phosphate oxidase: pdxH.
  L-Homoserine <=> O-Phospho-L-homoserine. ATP + L-Homoserine <=> ADP + O-Phospho-L-homoserine (R01771, EC 2.7.1.39). Catalysed by homoserine kinase: LVD17_11065.
  O-Phospho-L-homoserine <=> L-Threonine. O-Phospho-L-homoserine + H2O <=> L-Threonine + Orthophosphate (R01466, EC 4.2.3.1). Catalysed by threonine synthase: LVD17_04365, thrC (LVD17_11060).
  L-Threonine <=> Glycine. L-Threonine <=> Glycine + Acetaldehyde (R00751, EC 4.1.2.48). Catalysed by threonine aldolase: LVD17_05395.
  L-Homoserine <=> L-Aspartate 4-semialdehyde. L-Homoserine + NAD+ <=> L-Aspartate 4-semialdehyde + NADH + H+ (R01773, EC 1.1.1.3). Catalysed by homoserine dehydrogenase: LVD17_06540; bifunctional aspartokinase / homoserine dehydrogenase 1: thrA.
  L-Homoserine <=> L-Aspartate 4-semialdehyde. L-Homoserine + NADP+ <=> L-Aspartate 4-semialdehyde + NADPH + H+ (R01775, EC 1.1.1.3). Catalysed by homoserine dehydrogenase: LVD17_06540; bifunctional aspartokinase / homoserine dehydrogenase 1: thrA.
  L-Homoserine <=> O-Succinyl-L-homoserine. Succinyl-CoA + L-Homoserine <=> CoA + O-Succinyl-L-homoserine (R01777, EC 2.3.1.46). Catalysed by homoserine O-acetyltransferase/O-succinyltransferase: metX (LVD17_06535).
  Pectin <=> Pectate. Pectin + n H2O <=> n Methanol + Pectate (R02362, EC 3.1.1.11). Catalysed by pectinesterase: LVD17_12355, LVD17_26440.
  Pectate <=> 4-(4-Deoxy-alpha-D-gluc-4-enuronosyl)-D-galacturonate. Pectate <=> 4-(4-Deoxy-alpha-D-gluc-4-enuronosyl)-D-galacturonate + Pectate (R02361, EC 4.2.2.2). Catalysed by pectate lyase: LVD17_14905, LVD17_14995.
  (S)-Lactate <=> Pyruvate. (S)-Lactate + NAD+ <=> Pyruvate + NADH + H+ (R00703, EC 1.1.1.27). Catalysed by L-lactate dehydrogenase: LVD17_21455.
  (4R,7R)-4-Isopropenyl-7-methyl-2-oxo-oxepanone <=> (3R)-6-Hydroxy-3-isopropenyl-heptanoate. (4R,7R)-4-Isopropenyl-7-methyl-2-oxo-oxepanone + H2O <=> (3R)-6-Hydroxy-3-isopropenyl-heptanoate (R06390, EC 3.1.1.83). Catalysed by epsilon-lactone hydrolase: LVD17_17485.
  epsilon-Caprolactone <=> 6-Hydroxyhexanoic acid. epsilon-Caprolactone + H2O <=> 6-Hydroxyhexanoic acid (R03751, EC 3.1.1.83). Catalysed by epsilon-lactone hydrolase: LVD17_17485.
  6-Hydroxyhexanoic acid <=> Adipate semialdehyde. 6-Hydroxyhexanoic acid + NADP+ <=> Adipate semialdehyde + NADPH + H+ (R05231, EC 1.1.1.2). Catalysed by alcohol dehydrogenase (NADP+): LVD17_10090.
  LL-2,6-Diaminoheptanedioate <=> meso-2,6-Diaminoheptanedioate (R02735, EC 5.1.1.7). Catalysed by diaminopimelate epimerase: dapF (LVD17_11800).
  meso-2,6-Diaminoheptanedioate <=> L-Lysine. meso-2,6-Diaminoheptanedioate <=> L-Lysine + CO2 (R00451, EC 4.1.1.20). Catalysed by diaminopimelate decarboxylase: lysA (LVD17_08200).
  D-Allose 6-phosphate <=> D-Allulose 6-phosphate (R09030, EC 5.3.1.6). Catalysed by ribose 5-phosphate isomerase B: rpiB.
  3-Hydroxy-3-(4-methylpent-3-en-1-yl)glutaryl-CoA <=> 7-Methyl-3-oxo-6-octenoyl-CoA. 3-Hydroxy-3-(4-methylpent-3-en-1-yl)glutaryl-CoA <=> 7-Methyl-3-oxo-6-octenoyl-CoA + Acetate (R08090, EC 4.1.3.4). Catalysed by hydroxymethylglutaryl-CoA lyase: LVD17_21250.
  7-Methyl-3-oxo-6-octenoyl-CoA <=> 5-Methylhex-4-enoyl-CoA + Acetyl-CoA. 7-Methyl-3-oxo-6-octenoyl-CoA + CoA <=> 5-Methylhex-4-enoyl-CoA + Acetyl-CoA (R08091, EC 2.3.1.16). Catalysed by acetyl-CoA acyltransferase: LVD17_08740.
  (2E)-5-Methylhexa-2,4-dienoyl-CoA <=> 3-Hydroxy-5-methylhex-4-enoyl-CoA. (2E)-5-Methylhexa-2,4-dienoyl-CoA + H2O <=> 3-Hydroxy-5-methylhex-4-enoyl-CoA (R08093, EC 4.2.1.17). Catalysed by enoyl-CoA hydratase: LVD17_03980.
  5-Methyl-3-oxo-4-hexenoyl-CoA <=> 3-Methylcrotonyl-CoA. 5-Methyl-3-oxo-4-hexenoyl-CoA + CoA <=> 3-Methylcrotonyl-CoA + Acetyl-CoA (R08095, EC 2.3.1.16). Catalysed by acetyl-CoA acyltransferase: LVD17_08740.
  O-Phospho-L-serine <=> 3-Phosphonooxypyruvate. O-Phospho-L-serine + 2-Oxoglutarate <=> 3-Phosphonooxypyruvate + L-Glutamate (R04173, EC 2.6.1.52). Catalysed by phosphoserine aminotransferase: LVD17_21800.
  2,3,4,5-Tetrahydrodipicolinate <=> (2S,4S)-4-Hydroxy-2,3,4,5-tetrahydrodipicolinate. 2,3,4,5-Tetrahydrodipicolinate + NAD+ + H2O <=> (2S,4S)-4-Hydroxy-2,3,4,5-tetrahydrodipicolinate + NADH + H+ (R04198, EC 1.17.1.8). Catalysed by 4-hydroxy-tetrahydrodipicolinate reductase: dapB (LVD17_18590).
  2,3,4,5-Tetrahydrodipicolinate <=> (2S,4S)-4-Hydroxy-2,3,4,5-tetrahydrodipicolinate. 2,3,4,5-Tetrahydrodipicolinate + NADP+ + H2O <=> (2S,4S)-4-Hydroxy-2,3,4,5-tetrahydrodipicolinate + NADPH + H+ (R04199, EC 1.17.1.8). Catalysed by 4-hydroxy-tetrahydrodipicolinate reductase: dapB.
  Protoanemonin <=> cis-Acetylacrylate. Protoanemonin + H2O <=> cis-Acetylacrylate (R05510, EC 3.1.1.45). Catalysed by carboxymethylenebutenolidase: LVD17_07710.
  2,3,4,5-Tetrahydrodipicolinate <=> N-Succinyl-2-L-amino-6-oxoheptanedioate. Succinyl-CoA + 2,3,4,5-Tetrahydrodipicolinate + H2O <=> CoA + N-Succinyl-2-L-amino-6-oxoheptanedioate (R04365, EC 2.3.1.117). Catalysed by 2,3,4,5-tetrahydropyridine-2,6-dicarboxylate N-succinyltransferase: LVD17_20830.
  N-Succinyl-LL-2,6-diaminoheptanedioate <=> N-Succinyl-2-L-amino-6-oxoheptanedioate. N-Succinyl-LL-2,6-diaminoheptanedioate + 2-Oxoglutarate <=> N-Succinyl-2-L-amino-6-oxoheptanedioate + L-Glutamate (R04475, EC 2.6.1.17). Catalysed by acetylornithine/N-succinyldiaminopimelate aminotransferase: LVD17_16355, LVD17_27350, LVD17_27855.
  cis-4-Carboxymethylenebut-2-en-4-olide <=> 2-Maleylacetate. cis-4-Carboxymethylenebut-2-en-4-olide + H2O <=> 2-Maleylacetate (R03893, EC 3.1.1.45). Catalysed by carboxymethylenebutenolidase: LVD17_07710.
  Chloroacetaldehyde <=> Chloroacetic acid. Chloroacetaldehyde + NAD+ + H2O <=> Chloroacetic acid + NADH + H+ (R05286, EC 1.2.1.3). Catalysed by aldehyde dehydrogenase (NAD+): LVD17_09690.
  trans-3-Chloro-2-propene-1-ol <=> trans-3-Chloroallyl aldehyde. trans-3-Chloro-2-propene-1-ol + NAD+ <=> trans-3-Chloroallyl aldehyde + NADH + H+ (R05233, EC 1.1.1.1). Catalysed by alcohol dehydrogenase: LVD17_20665.
  trans-3-Chloroallyl aldehyde <=> trans-3-Chloroacrylic acid. trans-3-Chloroallyl aldehyde + H2O <=> trans-3-Chloroacrylic acid + 2 H+ (R05237, EC 1.2.1.3). Catalysed by aldehyde dehydrogenase (NAD+): LVD17_09690.
  cis-3-Chloro-2-propene-1-ol <=> cis-3-Chloroallyl aldehyde. cis-3-Chloro-2-propene-1-ol + NAD+ <=> cis-3-Chloroallyl aldehyde + NADH + H+ (R05234, EC 1.1.1.1). Catalysed by alcohol dehydrogenase: LVD17_20665.
  cis-3-Chloroallyl aldehyde <=> cis-3-Chloroacrylic acid. cis-3-Chloroallyl aldehyde + H2O <=> cis-3-Chloroacrylic acid + 2 H+ (R05238, EC 1.2.1.3). Catalysed by aldehyde dehydrogenase (NAD+): LVD17_09690.
  Benzoylacetyl-CoA <=> Benzoyl-CoA. Benzoylacetyl-CoA + CoA <=> Benzoyl-CoA + Acetyl-CoA (R05506, EC 2.3.1.16). Catalysed by acetyl-CoA acyltransferase: LVD17_08740.
  cis-2-Chloro-4-carboxymethylenebut-2-en-1,4-olide <=> 2-Chloromaleylacetate. cis-2-Chloro-4-carboxymethylenebut-2-en-1,4-olide + H2O <=> 2-Chloromaleylacetate (R05511, EC 3.1.1.45). Catalysed by carboxymethylenebutenolidase: LVD17_07710.
  trans-4-Carboxymethylenebut-2-en-4-olide <=> 2-Maleylacetate. trans-4-Carboxymethylenebut-2-en-4-olide + H2O <=> 2-Maleylacetate (R06838, EC 3.1.1.45). Catalysed by carboxymethylenebutenolidase: LVD17_07710.
  (4S,7R)-4-Isopropenyl-7-methyl-2-oxo-oxepanone <=> (3S)-6-Hydroxy-3-isopropenyl-heptanoate. (4S,7R)-4-Isopropenyl-7-methyl-2-oxo-oxepanone + H2O <=> (3S)-6-Hydroxy-3-isopropenyl-heptanoate (R06392, EC 3.1.1.83). Catalysed by epsilon-lactone hydrolase: LVD17_17485.
  2,5-Dichloro-carboxymethylenebut-2-en-4-olide <=> 2,5-Dichloro-4-oxohex-2-enedioate. 2,5-Dichloro-carboxymethylenebut-2-en-4-olide + H2O <=> 2,5-Dichloro-4-oxohex-2-enedioate (R06835, EC 3.1.1.45). Catalysed by carboxymethylenebutenolidase: LVD17_07710.
  1-Hydroxymethylnaphthalene <=> 1-Naphthaldehyde. 1-Hydroxymethylnaphthalene + NAD+ <=> 1-Naphthaldehyde + NADH + H+ (R06917, EC 1.1.1.1). Catalysed by alcohol dehydrogenase: LVD17_20665.
  (2-Naphthyl)methanol <=> 2-Naphthaldehyde. (2-Naphthyl)methanol + NAD+ <=> 2-Naphthaldehyde + NADH + H+ (R06927, EC 1.1.1.1). Catalysed by alcohol dehydrogenase: LVD17_20665.
  Phenylacetonitrile <=> Phenylacetic acid. Phenylacetonitrile + 2 H2O <=> Phenylacetic acid + Ammonia (R07855, EC 3.5.5.1). Catalysed by nitrilase: LVD17_09425.
  Benzonitrile <=> Benzoate. Benzonitrile + 2 H2O <=> Benzoate + Ammonia (R05591, EC 3.5.5.1). Catalysed by nitrilase: LVD17_09425.
  Trinitrotoluene <=> 4-Hydroxylamino-2,6-dinitrotoluene. Trinitrotoluene + 2 NADPH + 2 H+ <=> 4-Hydroxylamino-2,6-dinitrotoluene + 2 NADP+ + H2O (R08014, EC 1.-.-.-). Catalysed by nitroreductase / dihydropteridine reductase: nfsB (LVD17_00095), nfsB (LVD17_28360); N-ethylmaleimide reductase: LVD17_14570, LVD17_17135.
  Trinitrotoluene <=> 4-Hydroxylamino-2,6-dinitrotoluene. Trinitrotoluene + 2 NADH + 2 H+ <=> 4-Hydroxylamino-2,6-dinitrotoluene + 2 NAD+ + H2O (R08017, EC 1.-.-.-). Catalysed by nitroreductase / dihydropteridine reductase: nfsB; N-ethylmaleimide reductase: LVD17_14570, LVD17_17135.
  Trinitrotoluene <=> 2-Hydroxylamino-4,6-dinitrotoluene. Trinitrotoluene + 2 NADH + 2 H+ <=> 2-Hydroxylamino-4,6-dinitrotoluene + 2 NAD+ + H2O (R08042, EC 1.-.-.-). Catalysed by nitroreductase / dihydropteridine reductase: nfsB; N-ethylmaleimide reductase: LVD17_14570, LVD17_17135.
  5-Fluoromuconolactone <=> 2-Maleylacetate. 5-Fluoromuconolactone + H2O <=> 2-Maleylacetate + Hydrofluoric acid (R08120, EC 3.1.1.45). Catalysed by carboxymethylenebutenolidase: LVD17_07710.
  4-Fluoromuconolactone <=> 2-Maleylacetate. 4-Fluoromuconolactone + H2O <=> 2-Maleylacetate + Hydrofluoric acid (R08121, EC 3.1.1.45). Catalysed by carboxymethylenebutenolidase: LVD17_07710.
  L-Fucono-1,5-lactone <=> L-Fuconate. L-Fucono-1,5-lactone + H2O <=> L-Fuconate (R10689, EC 3.1.1.120). Catalysed by L-fucono-1,5-lactonase: LVD17_12215.
  2,3,5-Trichlorodienelactone <=> 2,3,5-Trichloromaleylacetate. 2,3,5-Trichlorodienelactone + H2O <=> 2,3,5-Trichloromaleylacetate (R09136, EC 3.1.1.45). Catalysed by carboxymethylenebutenolidase: LVD17_07710.
  3-Chloro-2-methyldienelactone <=> 3-Chloro-2-methylmaleylacetate. 3-Chloro-2-methyldienelactone + H2O <=> 3-Chloro-2-methylmaleylacetate (R09220, EC 3.1.1.45). Catalysed by carboxymethylenebutenolidase: LVD17_07710.
  2-Chloro-5-methyl-cis-dienelactone <=> 2-Chloro-5-methylmaleylacetate. 2-Chloro-5-methyl-cis-dienelactone + H2O <=> 2-Chloro-5-methylmaleylacetate (R09222, EC 3.1.1.45). Catalysed by carboxymethylenebutenolidase: LVD17_07710.
  beta-L-Fucopyranose <=> L-Fucono-1,5-lactone. beta-L-Fucopyranose + NADP+ <=> L-Fucono-1,5-lactone + NADPH + H+ (R13105, EC 1.1.1.435). Catalysed by L-fucose dehydrogenase: LVD17_12210.
  3,24-Dioxocholest-4-en-26-oyl-CoA <=> 3-Oxochol-4-en-24-oyl-CoA. 3,24-Dioxocholest-4-en-26-oyl-CoA + CoA <=> 3-Oxochol-4-en-24-oyl-CoA + Propanoyl-CoA (R13467, EC 2.3.1.16). Catalysed by acetyl-CoA acyltransferase: LVD17_08740.
  3,22-Dioxochol-4-en-24-oyl-CoA <=> 3-Oxopregnene-20-carboxyl-CoA. 3,22-Dioxochol-4-en-24-oyl-CoA + CoA <=> 3-Oxopregnene-20-carboxyl-CoA + Acetyl-CoA (R13471, EC 2.3.1.16). Catalysed by acetyl-CoA acyltransferase: LVD17_08740.
  3-[(3aS,4S,5R,7aS)-5-Hydroxy-7a-methyl-1-oxooctahydro-1H-inden-4-yl]-3-oxopropanoyl-CoA <=> (3aS,4S,5R,7aS)-5-Hydroxy-7a-methyl-1-oxooctahydro-1H-indene-4-carboxyl-CoA + Acetyl-CoA. 3-[(3aS,4S,5R,7aS)-5-Hydroxy-7a-methyl-1-oxooctahydro-1H-inden-4-yl]-3-oxopropanoyl-CoA + CoA <=> (3aS,4S,5R,7aS)-5-Hydroxy-7a-methyl-1-oxooctahydro-1H-indene-4-carboxyl-CoA + Acetyl-CoA (R13479, EC 2.3.1.16). Catalysed by acetyl-CoA acyltransferase: LVD17_08740.
  9-Carboxy-6-methyl-3,7-dioxononanoyl-CoA <=> 7-Carboxy-4-methyl-5-oxoheptanoyl-CoA. 9-Carboxy-6-methyl-3,7-dioxononanoyl-CoA + CoA <=> 7-Carboxy-4-methyl-5-oxoheptanoyl-CoA + Acetyl-CoA (R13483, EC 2.3.1.16). Catalysed by acetyl-CoA acyltransferase: LVD17_08740.

Other genes on the map
  kduI (LVD17_26405): 5-dehydro-4-deoxy-D-glucuronate isomerase [K01815; EC 5.3.1.17]
  LVD17_13260: (2Fe-2S)-binding protein [K04755]
  LVD17_25355: cupin domain-containing protein [K26933; EC 4.2.99.25]

Modules complete in this genome
  Pentose phosphate pathway, non-oxidative phase, fructose-6P => ribose-5P (M00007)
  Assimilatory nitrate reduction, nitrate => ammonia (M00531)
  Galacturonate degradation, bacteria, galacturonate => pyruvate + glyceraldehyde-3P (M00631)
